One subsystem of Psychrobacter_cryohalolentis_S24_bc20__testmultiplegenomes.RAST.fbamodel (TheMEMOLab/SalmonMicrobialGenomeAtlas_SMGA), a genome-scale metabolic model of Psychrobacter cryohalolentis: 6 reactions and 16 genes.
The model file names no subsystems; reactions are grouped by the subsystem or pathway that their identifiers have in BiGG, VMH, KEGG or MetaCyc, so a group may be only a fragment of its pathway.

1. acetaldehyde:NAD+ oxidoreductase (CoA-acetylating), EC 1.2.1.10
   NAD + CoA + Acetaldehyde ⇌ NADH + Acetyl-CoA + H+  (cytosol_0)
   Genes: Psychrobacter_cryohalolentis_S24_bc20__testmultiplegenomes.RAST.CDS.2579 or Psychrobacter_cryohalolentis_S24_bc20__testmultiplegenomes.RAST.CDS.1553 or Psychrobacter_cryohalolentis_S24_bc20__testmultiplegenomes.RAST.CDS.983

2. Succinyl-CoA:acetyl-CoA C-acyltransferase, EC 2.3.1.-, 2.3.1.16, 2.3.1.174
   Acetyl-CoA + 5 H+ + Succinyl-CoA → CoA + 3-Oxoadipyl-CoA  (cytosol_0)
   Genes: Psychrobacter_cryohalolentis_S24_bc20__testmultiplegenomes.RAST.CDS.1389 or Psychrobacter_cryohalolentis_S24_bc20__testmultiplegenomes.RAST.CDS.1362 or Psychrobacter_cryohalolentis_S24_bc20__testmultiplegenomes.RAST.CDS.1041

3. (S)-3-hydroxyacyl-CoA:NAD+ oxidoreductase, EC 1.1.1.157, 1.1.1.35
   NAD + 4 H+ + (3S)-3-Hydroxyadipyl-CoA ⇌ NADH + 3-Oxoadipyl-CoA  (cytosol_0)
   Genes: (Psychrobacter_cryohalolentis_S24_bc20__testmultiplegenomes.RAST.CDS.1361 or Psychrobacter_cryohalolentis_S24_bc20__testmultiplegenomes.RAST.CDS.1683 or Psychrobacter_cryohalolentis_S24_bc20__testmultiplegenomes.RAST.CDS.2412) and Psychrobacter_cryohalolentis_S24_bc20__testmultiplegenomes.RAST.CDS.1683

4. L Phenylalanine tetrahydrobiopterin oxygen oxidoreductase 4 hydroxylating, EC 1.14.16.1
   O2 + L-Phenylalanine + Tetrahydrobiopterin → H2O + L-Tyrosine + Dihydrobiopterin  (cytosol_0)
   Genes: Psychrobacter_cryohalolentis_S24_bc20__testmultiplegenomes.RAST.CDS.1697

5. L-Phenylalanine:2-oxoglutarate aminotransferase, EC 2.6.1.1, 2.6.1.5, 2.6.1.57
   2-Oxoglutarate + L-Phenylalanine ⇌ L-Glutamate + Phenylpyruvate  (cytosol_0)
   Genes: Psychrobacter_cryohalolentis_S24_bc20__testmultiplegenomes.RAST.CDS.1700 or Psychrobacter_cryohalolentis_S24_bc20__testmultiplegenomes.RAST.CDS.809 or (Psychrobacter_cryohalolentis_S24_bc20__testmultiplegenomes.RAST.CDS.2372 and Psychrobacter_cryohalolentis_S24_bc20__testmultiplegenomes.RAST.CDS.1337) or Psychrobacter_cryohalolentis_S24_bc20__testmultiplegenomes.RAST.CDS.1230

6. Phenylpyruvate:oxygen oxidoreductase (hydroxylating,decarboxylating), EC 1.13.11.27
   O2 + Phenylpyruvate → CO2 + 2-Hydroxyphenylacetate  (cytosol_0)
   Genes: Psychrobacter_cryohalolentis_S24_bc20__testmultiplegenomes.RAST.CDS.1698

Genes: Psychrobacter_cryohalolentis_S24_bc20__testmultiplegenomes.RAST.CDS.2579, Psychrobacter_cryohalolentis_S24_bc20__testmultiplegenomes.RAST.CDS.1553, Psychrobacter_cryohalolentis_S24_bc20__testmultiplegenomes.RAST.CDS.983, Psychrobacter_cryohalolentis_S24_bc20__testmultiplegenomes.RAST.CDS.1698, Psychrobacter_cryohalolentis_S24_bc20__testmultiplegenomes.RAST.CDS.1697, Psychrobacter_cryohalolentis_S24_bc20__testmultiplegenomes.RAST.CDS.1361, Psychrobacter_cryohalolentis_S24_bc20__testmultiplegenomes.RAST.CDS.1683, Psychrobacter_cryohalolentis_S24_bc20__testmultiplegenomes.RAST.CDS.2412, Psychrobacter_cryohalolentis_S24_bc20__testmultiplegenomes.RAST.CDS.1389, Psychrobacter_cryohalolentis_S24_bc20__testmultiplegenomes.RAST.CDS.1362, Psychrobacter_cryohalolentis_S24_bc20__testmultiplegenomes.RAST.CDS.1041, Psychrobacter_cryohalolentis_S24_bc20__testmultiplegenomes.RAST.CDS.1700, Psychrobacter_cryohalolentis_S24_bc20__testmultiplegenomes.RAST.CDS.809, Psychrobacter_cryohalolentis_S24_bc20__testmultiplegenomes.RAST.CDS.2372, Psychrobacter_cryohalolentis_S24_bc20__testmultiplegenomes.RAST.CDS.1337, Psychrobacter_cryohalolentis_S24_bc20__testmultiplegenomes.RAST.CDS.1230

Subsystem: Phenylalanine metabolism